Folate metabolism in Campylobacter jejuni subsp jejuni P854
Subsystem of AGORA2 Campylobacter jejuni subsp jejuni P854, a genome-scale metabolic model of Campylobacter jejuni subsp jejuni P854, version 2.01. It holds 26 reactions and 23 genes.

reaction | equation | compartment | EC | gene rule | PMID
4-amino-4-deoxychorismate synthase | chorismate + L-glutamine → 4-amino-4-deoxychorismate + L-glutamate | cytosol | 2.6.1.85 | IB90_RS03585 or IB90_RS04430 or IB90_RS03580 or WP_038816963.1 | -
4-aminobenzoate synthase | 4-amino-4-deoxychorismate → 4-Aminobenzoate + H+ + Pyruvate | cytosol | 4.1.3.38 | IB90_RS03580 or WP_002892348.1 | -
dihydropteroate synthase | 2-Amino-4-hydroxy-6-hydroxymethyl-7,8-dihydropteridine + 4-Aminobenzoate → Dihydropteroate + H2O | cytosol | 2.5.1.15 | (WP_044261260.1 or IB90_RS05560) or WP_011049807.1 | -
dihydrofolate synthase | ATP + Dihydropteroate + L-glutamate → ADP + 7,8-Dihydrofolate + H+ + phosphate | cytosol | 6.3.2.12 | IB90_RS01785 and IB90_RS01785 | -
dihydrofolate reductase | 7,8-Dihydrofolate + NADP+ ⇌ Folate + NADPH | cytosol | 1.5.1.3 | IB90_RS05560 | -
Dihydrofolate Reductase | 7,8-Dihydrofolate + H+ + NADPH ⇌ NADP+ + 5,6,7,8-Tetrahydrofolate | cytosol | 1.5.1.3 | IB90_RS05560 | -
5-Formyltetrahydrofolate:L-glutamate N-formiminotransferase | 5-formyltetrahydrofolate(2-) + L-glutamate ⇌ H+ + N-Formyl-L-glutamate + 5,6,7,8-Tetrahydrofolate | cytosol | - | WP_002859775.1 or IB90_RS00385 | -
TetrahydrofolateL-glutamate gamma-ligase (ADP-forming) | ATP + L-glutamate + 5,6,7,8-Tetrahydrofolate → ADP + H+ + phosphate + Tetrahydrofolyl-[Glu](2) | cytosol | 6.3.2.17 | IB90_RS01785 and IB90_RS01785 | -
Glutamate formiminotransferase (EC 2.1.2.5) @ Glutamate formyltransferase | 5-Formiminotetrahydrofolate + L-glutamate ⇌ N-Formimidoyl-L-glutamate + H+ + 5,6,7,8-Tetrahydrofolate | cytosol | 2.1.2.5 | WP_002859775.1 or IB90_RS00385 | -
Glycine Cleavage System | Glycine + NAD+ + 5,6,7,8-Tetrahydrofolate → CO2 + 5,10-Methylenetetrahydrofolate + NADH + Ammonium | cytosol | 2.1.2.10 | WP_044260737.1 or IB90_RS02895 | -
methylenetetrahydrofolate reductase NADPH2 | 5-Methyltetrahydrofolate + NADP+ ⇌ 2 H+ + 5,10-Methylenetetrahydrofolate + NADPH | cytosol | 1.5.1.20 | - | -
Methylenetetrahydrofolate Dehydrogenase (NADP) | 5,10-Methylenetetrahydrofolate + NADP+ ⇌ 5,10-Methenyltetrahydrofolate + NADPH | cytosol | 1.5.1.5 | IB90_RS03610 and IB90_RS03610 | -
aminomethyltransferase | 5-formyltetrahydrofolate(2-) + H+ ⇌ H2O + 5,10-Methenyltetrahydrofolate | cytosol | - | WP_044260737.1 or IB90_RS02895 | -
Methenyltetrahydrofolate Cyclohydrolase | H2O + 5,10-Methenyltetrahydrofolate ⇌ 10-Formyltetrahydrofolate + H+ | cytosol | 3.5.4.9 | IB90_RS03610 and IB90_RS03610 | -
Folylpolyglutamate Synthetase (10Fthf) | 10-Formyltetrahydrofolate + ATP + 4 L-glutamate → 10-formyltetrahydrofolate-[Glu](5) + ADP + 3 H2O + H+ + phosphate | cytosol | 6.3.2.17 | IB90_RS01785 and IB90_RS01785 | -
formyltetrahydrofolate deformylase | 10-Formyltetrahydrofolate + H2O → Formate + H+ + 5,6,7,8-Tetrahydrofolate | cytosol | 3.5.1.10 | WP_002852510.1 or IB90_RS02060 | -
Formate:dihydrofolate ligase (ADP-forming) | ATP + 7,8-Dihydrofolate + Formate ⇌ 10-Formyldihydrofolate + ADP + phosphate | cytosol | - | WP_002779268.1 | -
rxn03005 | N2-Formyl-N1-(5-phospho-D-ribosyl)glycinamide + 2 H+ + 5,6,7,8-Tetrahydrofolate ⇌ N1-(5-Phospho-D-ribosyl)glycinamide + H2O + 5,10-Methenyltetrahydrofolate | cytosol | - | IB90_RS02895 or WP_044260737.1 | -
dihydropteroate synthase | 2-Amino-4-hydroxy-6-hydroxymethyl-7,8-dihydropteridine diphosphate + 4-Aminobenzoate → Dihydropteroate + Diphosphate | cytosol | 2.5.1.15 | (WP_044261260.1 or IB90_RS05560) or WP_011049807.1 | -
alkaline phosphatase (Dihydroneopterin) | 7,8-dihydroneopterin 3-triphosphate(4-) + 3 H2O → Dihydroneopterin + 2 H+ + 3 phosphate | cytosol | 3.1.3.1 | - | -
dihydroneopterin aldolase | Dihydroneopterin → 2-Amino-4-hydroxy-6-hydroxymethyl-7,8-dihydropteridine + glycolaldehyde | cytosol | 4.1.2.25 | IB90_RS04380 or WP_002872103.1 or WP_002779270.1 or WP_044261053.1 | -
2-amino-4-hydroxy-6-hydroxymethyldihydropteridine diphosphokinase | 2-Amino-4-hydroxy-6-hydroxymethyl-7,8-dihydropteridine + ATP → 2-Amino-4-hydroxy-6-hydroxymethyl-7,8-dihydropteridine diphosphate + AMP + H+ | cytosol | 2.7.6.3 | IB90_RS00230 | -
GTP 7, 8-8, 9-Dihydrolase | GTP + H2O → Formamidopyrimidine nucleoside triphosphate | cytosol | 3.5.4.16 | IB90_RS02930 | -
Formamidopyrimidine Nucleoside Triphosphate 7, 8-8, 9-Dihydrolase | Formamidopyrimidine nucleoside triphosphate + H2O → 2,5-Diaminopyrimidine nucleoside triphosphate + Formate + H+ | cytosol | 3.5.4.16 | IB90_RS02930 | -
GTP 7, 8-8, 9-Dihydrolase | 2,5-Diaminopyrimidine nucleoside triphosphate → 2,5-Diamino-6-(5-triphosphoryl-3,4-trihydroxy-2-oxopentyl)- amino-4-oxopyrimidine | cytosol | 3.5.4.16 | IB90_RS02930 | -
2-Amino-4-Hydroxy-6- (Erythro-1, 2, 3-Trihydroxypropyl) Dihydropteridine Triphosphate 7, 8-8, 9-Dihydrolase | 7,8-dihydroneopterin 3-triphosphate(4-) + H2O → 2,5-Diamino-6-(5-triphosphoryl-3,4-trihydroxy-2-oxopentyl)- amino-4-oxopyrimidine | cytosol | 3.5.4.16 | IB90_RS02930 | -